Pathway: Biosynthesis of amino acids - Pseudoalteromonas sp. LC2018020214
KEGG pathway pslc01230
Organism: Pseudoalteromonas sp. LC2018020214 (Prokaryotes > Bacteria > other Gammaproteobacteria > Pseudoalteromonas)
Genes are placed on KEGG's reference pathway by orthology. The organism may not use every step.
Class: Pathway map

## Valine/isoleucine biosynthesis, pyruvate => valine / 2-oxobutanoate => isoleucine (module M00019, complete in this genome)
Step 1: Pyruvate => (S)-2-Acetolactate. (S)-2-Acetolactate + CO2 <=> 2 Pyruvate (R00226, EC 2.2.1.6). Catalysed by acetolactate synthase I/II/III large subunit: JG479_01525, JG479_17230; acetolactate synthase I/III small subunit: ilvN (JG479_17235); acetolactate synthase II small subunit: ilvM (JG479_01530).
Step 2: (S)-2-Acetolactate <=> 3-Hydroxy-3-methyl-2-oxobutanoic acid (R05071, EC 1.1.1.86). Catalysed by ketol-acid reductoisomerase: ilvC (JG479_04810).
Step 3: 3-Hydroxy-3-methyl-2-oxobutanoic acid => (R)-2,3-Dihydroxy-3-methylbutanoate. (R)-2,3-Dihydroxy-3-methylbutanoate + NADP+ <=> 3-Hydroxy-3-methyl-2-oxobutanoic acid + NADPH + H+ (R04440, EC 1.1.1.86). Catalysed by ketol-acid reductoisomerase: ilvC.
  Alternative to steps 2-3: (S)-2-Acetolactate => (R)-2,3-Dihydroxy-3-methylbutanoate. (R)-2,3-Dihydroxy-3-methylbutanoate + NADP+ <=> (S)-2-Acetolactate + NADPH + H+ (R04439, EC 1.1.1.86). Catalysed by ketol-acid reductoisomerase: ilvC.
Step 4: (R)-2,3-Dihydroxy-3-methylbutanoate => 3-Methyl-2-oxobutanoic acid. (R)-2,3-Dihydroxy-3-methylbutanoate <=> 3-Methyl-2-oxobutanoic acid + H2O (R04441, EC 4.2.1.9). Catalysed by dihydroxy-acid dehydratase: ilvD (JG479_01535).
Step 5: 3-Methyl-2-oxobutanoic acid <=> L-Valine. L-Valine + 2-Oxoglutarate <=> 3-Methyl-2-oxobutanoic acid + L-Glutamate (R01214, EC 2.6.1.42). Catalysed by branched-chain amino acid aminotransferase: JG479_09345.
Step 6: New starting compound: 2-Oxobutanoate => (S)-2-Aceto-2-hydroxybutanoate. Pyruvate + 2-Oxobutanoate <=> (S)-2-Aceto-2-hydroxybutanoate + CO2 (R08648, EC 2.2.1.6). Catalysed by acetolactate synthase I/II/III large subunit: JG479_01525, JG479_17230; acetolactate synthase I/III small subunit: ilvN; acetolactate synthase II small subunit: ilvM.
Step 7: (S)-2-Aceto-2-hydroxybutanoate <=> (R)-3-Hydroxy-3-methyl-2-oxopentanoate (R05069, EC 1.1.1.86). Catalysed by ketol-acid reductoisomerase: ilvC.
Step 8: (R)-3-Hydroxy-3-methyl-2-oxopentanoate => (R)-2,3-Dihydroxy-3-methylpentanoate. (R)-2,3-Dihydroxy-3-methylpentanoate + NADP+ <=> (R)-3-Hydroxy-3-methyl-2-oxopentanoate + NADPH + H+ (R05068, EC 1.1.1.86). Catalysed by ketol-acid reductoisomerase: ilvC.
Step 9: (R)-2,3-Dihydroxy-3-methylpentanoate => (S)-3-Methyl-2-oxopentanoic acid. (R)-2,3-Dihydroxy-3-methylpentanoate <=> (S)-3-Methyl-2-oxopentanoic acid + H2O (R05070, EC 4.2.1.9). Catalysed by dihydroxy-acid dehydratase: ilvD.
Step 10: (S)-3-Methyl-2-oxopentanoic acid <=> L-Isoleucine. L-Isoleucine + 2-Oxoglutarate <=> (S)-3-Methyl-2-oxopentanoic acid + L-Glutamate (R02199, EC 2.6.1.42). Catalysed by branched-chain amino acid aminotransferase: JG479_09345.

## Lysine biosynthesis, succinyl-DAP pathway, aspartate => lysine (module M00016, complete in this genome)
Step 1: L-Aspartate => 4-Phospho-L-aspartate. ATP + L-Aspartate <=> ADP + 4-Phospho-L-aspartate (R00480, EC 2.7.2.4). Catalysed by aspartate kinase: lysC (JG479_09620), JG479_13515; bifunctional aspartokinase / homoserine dehydrogenase 1: thrA (JG479_12875); bifunctional aspartokinase / homoserine dehydrogenase 2: metL (JG479_01770).
Step 2: 4-Phospho-L-aspartate => L-Aspartate 4-semialdehyde. L-Aspartate 4-semialdehyde + Orthophosphate + NADP+ <=> 4-Phospho-L-aspartate + NADPH + H+ (R02291, EC 1.2.1.11). Catalysed by aspartate-semialdehyde dehydrogenase: JG479_04975, asd (JG479_16915).
Step 3: L-Aspartate 4-semialdehyde => (2S,4S)-4-Hydroxy-2,3,4,5-tetrahydrodipicolinate. L-Aspartate 4-semialdehyde + Pyruvate <=> (2S,4S)-4-Hydroxy-2,3,4,5-tetrahydrodipicolinate + H2O (R10147, EC 4.3.3.7). Catalysed by 4-hydroxy-tetrahydrodipicolinate synthase: JG479_00860, JG479_06165, dapA (JG479_17560).
Step 4: (2S,4S)-4-Hydroxy-2,3,4,5-tetrahydrodipicolinate => 2,3,4,5-Tetrahydrodipicolinate. 2,3,4,5-Tetrahydrodipicolinate + NAD+ + H2O <=> (2S,4S)-4-Hydroxy-2,3,4,5-tetrahydrodipicolinate + NADH + H+ (R04198, EC 1.17.1.8). Catalysed by 4-hydroxy-tetrahydrodipicolinate reductase: dapB (JG479_09740). Alternatively: 2,3,4,5-Tetrahydrodipicolinate + NADP+ + H2O <=> (2S,4S)-4-Hydroxy-2,3,4,5-tetrahydrodipicolinate + NADPH + H+ (R04199, EC 1.17.1.8). Catalysed by 4-hydroxy-tetrahydrodipicolinate reductase: dapB.
Step 5: 2,3,4,5-Tetrahydrodipicolinate => N-Succinyl-2-L-amino-6-oxoheptanedioate. Succinyl-CoA + 2,3,4,5-Tetrahydrodipicolinate + H2O <=> CoA + N-Succinyl-2-L-amino-6-oxoheptanedioate (R04365, EC 2.3.1.117). Catalysed by 2,3,4,5-tetrahydropyridine-2,6-dicarboxylate N-succinyltransferase: JG479_00855, dapD (JG479_05190).
Step 6: N-Succinyl-2-L-amino-6-oxoheptanedioate => N-Succinyl-LL-2,6-diaminoheptanedioate. N-Succinyl-LL-2,6-diaminoheptanedioate + 2-Oxoglutarate <=> N-Succinyl-2-L-amino-6-oxoheptanedioate + L-Glutamate (R04475, EC 2.6.1.17). Catalysed by acetylornithine/N-succinyldiaminopimelate aminotransferase: JG479_01120, JG479_17470.
Step 7: N-Succinyl-LL-2,6-diaminoheptanedioate => LL-2,6-Diaminoheptanedioate. N-Succinyl-LL-2,6-diaminoheptanedioate + H2O <=> Succinate + LL-2,6-Diaminoheptanedioate (R02734, EC 3.5.1.18). Catalysed by succinyl-diaminopimelate desuccinylase: dapE (JG479_06910).
Step 8: LL-2,6-Diaminoheptanedioate <=> meso-2,6-Diaminoheptanedioate (R02735, EC 5.1.1.7). Catalysed by diaminopimelate epimerase: dapF (JG479_16025).
Step 9: meso-2,6-Diaminoheptanedioate => L-Lysine. meso-2,6-Diaminoheptanedioate <=> L-Lysine + CO2 (R00451, EC 4.1.1.20). Catalysed by diaminopimelate decarboxylase: JG479_00850, lysA (JG479_16020).

## Histidine biosynthesis, PRPP => histidine (module M00026, complete in this genome)
Step 1: 5-Phospho-alpha-D-ribose 1-diphosphate => 1-(5-Phospho-D-ribosyl)-ATP. 1-(5-Phospho-D-ribosyl)-ATP + Diphosphate <=> ATP + 5-Phospho-alpha-D-ribose 1-diphosphate (R01071, EC 2.4.2.17). Catalysed by ATP phosphoribosyltransferase: hisG (JG479_17105).
Step 2: 1-(5-Phospho-D-ribosyl)-ATP => Phosphoribosyl-AMP. 1-(5-Phospho-D-ribosyl)-ATP + H2O <=> Phosphoribosyl-AMP + Diphosphate (R04035, EC 3.6.1.31). Catalysed by phosphoribosyl-AMP cyclohydrolase / phosphoribosyl-ATP pyrophosphohydrolase: JG479_17140.
Step 3: Phosphoribosyl-AMP => 5-(5-Phospho-D-ribosylaminoformimino)-1-(5-phosphoribosyl)-imidazole-4-carboxamide. Phosphoribosyl-AMP + H2O <=> 5-(5-Phospho-D-ribosylaminoformimino)-1-(5-phosphoribosyl)-imidazole-4-carboxamide (R04037, EC 3.5.4.19). Catalysed by phosphoribosyl-AMP cyclohydrolase / phosphoribosyl-ATP pyrophosphohydrolase: JG479_17140.
Step 4: 5-(5-Phospho-D-ribosylaminoformimino)-1-(5-phosphoribosyl)-imidazole-4-carboxamide <=> N-(5'-Phospho-D-1'-ribulosylformimino)-5-amino-1-(5''-phospho-D-ribosyl)-4-imidazolecarboxamide (R04640, EC 5.3.1.16). Catalysed by phosphoribosylformimino-5-aminoimidazole carboxamide ribotide isomerase: JG479_17130.
Step 5: N-(5'-Phospho-D-1'-ribulosylformimino)-5-amino-1-(5''-phospho-D-ribosyl)-4-imidazolecarboxamide => D-erythro-1-(Imidazol-4-yl)glycerol 3-phosphate. N-(5'-Phospho-D-1'-ribulosylformimino)-5-amino-1-(5''-phospho-D-ribosyl)-4-imidazolecarboxamide + L-Glutamine <=> D-erythro-1-(Imidazol-4-yl)glycerol 3-phosphate + 1-(5'-Phosphoribosyl)-5-amino-4-imidazolecarboxamide + L-Glutamate (R04558, EC 4.3.2.10). Catalysed by imidazole glycerol-phosphate synthase subunit HisF: hisF (JG479_17135); imidazole glycerol-phosphate synthase subunit HisH: hisH (JG479_17125).
Step 6: D-erythro-1-(Imidazol-4-yl)glycerol 3-phosphate => 3-(Imidazol-4-yl)-2-oxopropyl phosphate. D-erythro-1-(Imidazol-4-yl)glycerol 3-phosphate <=> 3-(Imidazol-4-yl)-2-oxopropyl phosphate + H2O (R03457, EC 4.2.1.19). Catalysed by imidazoleglycerol-phosphate dehydratase / histidinol-phosphatase: hisB (JG479_17120).
Step 7: 3-(Imidazol-4-yl)-2-oxopropyl phosphate => L-Histidinol phosphate. L-Histidinol phosphate + 2-Oxoglutarate <=> 3-(Imidazol-4-yl)-2-oxopropyl phosphate + L-Glutamate (R03243, EC 2.6.1.9). Catalysed by histidinol-phosphate aminotransferase: hisC (JG479_17115).
Step 8: L-Histidinol phosphate => L-Histidinol. L-Histidinol phosphate + H2O <=> L-Histidinol + Orthophosphate (R03013, EC 3.1.3.15). Catalysed by imidazoleglycerol-phosphate dehydratase / histidinol-phosphatase: hisB.
Step 9: L-Histidinol => L-Histidinal. L-Histidinol + NAD+ <=> L-Histidinal + NADH + H+ (R03012, EC 1.1.1.23). Catalysed by histidinol dehydrogenase: hisD (JG479_17110).
Step 10: L-Histidinal => L-Histidine. L-Histidinal + H2O + NAD+ <=> L-Histidine + NADH + H+ (R01163, EC 1.1.1.23). Catalysed by histidinol dehydrogenase: hisD.

## Shikimate pathway, phosphoenolpyruvate + erythrose-4P => chorismate (module M00022, complete in this genome)
Step 1: Phosphoenolpyruvate + D-Erythrose 4-phosphate => 2-Dehydro-3-deoxy-D-arabino-heptonate 7-phosphate. Phosphoenolpyruvate + D-Erythrose 4-phosphate + H2O <=> 2-Dehydro-3-deoxy-D-arabino-heptonate 7-phosphate + Orthophosphate (R01826, EC 2.5.1.54). Catalysed by 3-deoxy-7-phosphoheptulonate synthase: JG479_16760.
Step 2: 2-Dehydro-3-deoxy-D-arabino-heptonate 7-phosphate => 3-Dehydroquinate. 2-Dehydro-3-deoxy-D-arabino-heptonate 7-phosphate <=> 3-Dehydroquinate + Orthophosphate (R03083, EC 4.2.3.4). Catalysed by 3-dehydroquinate synthase: aroB (JG479_01810).
Step 3: 3-Dehydroquinate => 3-Dehydroshikimate. 3-Dehydroquinate <=> 3-Dehydroshikimate + H2O (R03084, EC 4.2.1.10). Catalysed by 3-dehydroquinate dehydratase II: aroQ (JG479_01020).
Step 4: 3-Dehydroshikimate => Shikimate. Shikimate + NADP+ <=> 3-Dehydroshikimate + NADPH + H+ (R02413, EC 1.1.1.25). Catalysed by shikimate dehydrogenase: aroE (JG479_00155).
Step 5: Shikimate => Shikimate 3-phosphate. ATP + Shikimate <=> ADP + Shikimate 3-phosphate (R02412, EC 2.7.1.71). Catalysed by shikimate kinase: aroK (JG479_01805).
Step 6: Shikimate 3-phosphate => 5-O-(1-Carboxyvinyl)-3-phosphoshikimate. Phosphoenolpyruvate + Shikimate 3-phosphate <=> Orthophosphate + 5-O-(1-Carboxyvinyl)-3-phosphoshikimate (R03460, EC 2.5.1.19). Catalysed by 3-phosphoshikimate 1-carboxyvinyltransferase: aroA (JG479_07445).
Step 7: 5-O-(1-Carboxyvinyl)-3-phosphoshikimate => Chorismate. 5-O-(1-Carboxyvinyl)-3-phosphoshikimate <=> Chorismate + Orthophosphate (R01714, EC 4.2.3.5). Catalysed by chorismate synthase: aroC (JG479_11230).

## Tryptophan biosynthesis, chorismate => tryptophan (module M00023, complete in this genome)
Step 1: Chorismate => Anthranilate. Chorismate + Ammonia <=> Anthranilate + Pyruvate + H2O (R00985, EC 4.1.3.27). Catalysed by anthranilate synthase component I: JG479_06720; anthranilate synthase component II: JG479_01110, JG479_06715. Alternatively: Chorismate + L-Glutamine <=> Anthranilate + Pyruvate + L-Glutamate (R00986, EC 4.1.3.27). Catalysed by anthranilate synthase component I: JG479_06720; anthranilate synthase component II: JG479_01110, JG479_06715.
Step 2: Anthranilate => N-(5-Phospho-D-ribosyl)anthranilate. N-(5-Phospho-D-ribosyl)anthranilate + Diphosphate <=> Anthranilate + 5-Phospho-alpha-D-ribose 1-diphosphate (R01073, EC 2.4.2.18). Catalysed by anthranilate phosphoribosyltransferase: trpD (JG479_06710).
Step 3: N-(5-Phospho-D-ribosyl)anthranilate <=> 1-(2-Carboxyphenylamino)-1-deoxy-D-ribulose 5-phosphate (R03509, EC 5.3.1.24). Catalysed by indole-3-glycerol phosphate synthase / phosphoribosylanthranilate isomerase: trpCF (JG479_06705).
Step 4: 1-(2-Carboxyphenylamino)-1-deoxy-D-ribulose 5-phosphate => Indoleglycerol phosphate. 1-(2-Carboxyphenylamino)-1-deoxy-D-ribulose 5-phosphate <=> Indoleglycerol phosphate + CO2 + H2O (R03508, EC 4.1.1.48). Catalysed by indole-3-glycerol phosphate synthase / phosphoribosylanthranilate isomerase: trpCF.
Step 5: Indoleglycerol phosphate => L-Tryptophan. L-Serine + Indoleglycerol phosphate <=> L-Tryptophan + D-Glyceraldehyde 3-phosphate + H2O (R02722, EC 4.2.1.20). Catalysed by tryptophan synthase alpha chain: trpA (JG479_06695); tryptophan synthase beta chain: trpB (JG479_06700).

## Glycolysis, core module involving three-carbon compounds (module M00002, complete in this genome)
Step 1: Glycerone phosphate <=> D-Glyceraldehyde 3-phosphate. D-Glyceraldehyde 3-phosphate <=> Glycerone phosphate (R01015, EC 5.3.1.1). Catalysed by triosephosphate isomerase (TIM): JG479_04930.
Step 2: D-Glyceraldehyde 3-phosphate <=> 3-Phospho-D-glyceroyl phosphate. D-Glyceraldehyde 3-phosphate + Orthophosphate + NAD+ <=> 3-Phospho-D-glyceroyl phosphate + NADH + H+ (R01061, EC 1.2.1.12). Catalysed by glyceraldehyde 3-phosphate dehydrogenase (phosphorylating): JG479_05935, gap (JG479_07080).
Step 3: 3-Phospho-D-glyceroyl phosphate <=> 3-Phospho-D-glycerate. ATP + 3-Phospho-D-glycerate <=> ADP + 3-Phospho-D-glyceroyl phosphate (R01512, EC 2.7.2.3). Catalysed by phosphoglycerate kinase: JG479_12975.
Step 4: 3-Phospho-D-glycerate <=> 2-Phospho-D-glycerate. 2-Phospho-D-glycerate <=> 3-Phospho-D-glycerate (R01518, EC 5.4.2.12). Catalysed by 2,3-bisphosphoglycerate-independent phosphoglycerate mutase: gpmM (JG479_14445).
Step 5: 2-Phospho-D-glycerate <=> Phosphoenolpyruvate. 2-Phospho-D-glycerate <=> Phosphoenolpyruvate + H2O (R00658, EC 4.2.1.11). Catalysed by enolase 1/2/3: eno (JG479_04260).
Step 6: Phosphoenolpyruvate => Pyruvate. ATP + Pyruvate <=> ADP + Phosphoenolpyruvate (R00200, EC 2.7.1.40). Catalysed by pyruvate kinase: pyk (JG479_07310).

## Threonine biosynthesis, aspartate => homoserine => threonine (module M00018, complete in this genome)
Step 1: L-Aspartate => 4-Phospho-L-aspartate. Reaction R00480 (lysC, JG479_13515, thrA, metL), as in step 1 of module M00016.
Step 2: 4-Phospho-L-aspartate => L-Aspartate 4-semialdehyde. Reaction R02291 (JG479_04975, asd), as in step 2 of module M00016.
Step 3: L-Aspartate 4-semialdehyde => L-Homoserine. L-Homoserine + NAD+ <=> L-Aspartate 4-semialdehyde + NADH + H+ (R01773, EC 1.1.1.3). Catalysed by bifunctional aspartokinase / homoserine dehydrogenase 1: thrA; bifunctional aspartokinase / homoserine dehydrogenase 2: metL. Alternatively: L-Homoserine + NADP+ <=> L-Aspartate 4-semialdehyde + NADPH + H+ (R01775, EC 1.1.1.3). Catalysed by bifunctional aspartokinase / homoserine dehydrogenase 1: thrA; bifunctional aspartokinase / homoserine dehydrogenase 2: metL.
Step 4: L-Homoserine => O-Phospho-L-homoserine. ATP + L-Homoserine <=> ADP + O-Phospho-L-homoserine (R01771, EC 2.7.1.39). Catalysed by homoserine kinase: thrB (JG479_12870).
Step 5: O-Phospho-L-homoserine => L-Threonine. O-Phospho-L-homoserine + H2O <=> L-Threonine + Orthophosphate (R01466, EC 4.2.3.1). Catalysed by threonine synthase: thrC (JG479_12865).

## Ornithine biosynthesis, glutamate => ornithine (module M00028, complete in this genome)
Step 1: L-Glutamate => N-Acetyl-L-glutamate. Acetyl-CoA + L-Glutamate <=> CoA + N-Acetyl-L-glutamate (R00259, EC 2.3.1.1). Catalysed by argininosuccinate lyase / amino-acid N-acetyltransferase: argH (JG479_03990).
Step 2: N-Acetyl-L-glutamate => N-Acetyl-L-glutamate 5-phosphate. ATP + N-Acetyl-L-glutamate <=> ADP + N-Acetyl-L-glutamate 5-phosphate (R02649, EC 2.7.2.8). Catalysed by acetylglutamate kinase: argB (JG479_03975).
Step 3: N-Acetyl-L-glutamate 5-phosphate => N-Acetyl-L-glutamate 5-semialdehyde. N-Acetyl-L-glutamate 5-semialdehyde + Orthophosphate + NADP+ <=> N-Acetyl-L-glutamate 5-phosphate + NADPH + H+ (R03443, EC 1.2.1.38). Catalysed by N-acetyl-gamma-glutamyl-phosphate reductase: argC (JG479_03970).
Step 4: N-Acetyl-L-glutamate 5-semialdehyde => N-Acetylornithine. N-Acetylornithine + 2-Oxoglutarate <=> N-Acetyl-L-glutamate 5-semialdehyde + L-Glutamate (R02283, EC 2.6.1.11). Catalysed by acetylornithine/N-succinyldiaminopimelate aminotransferase: JG479_01120, JG479_17470.
Step 5: N-Acetylornithine => L-Ornithine. N-Acetylornithine + H2O <=> Acetate + L-Ornithine (R00669, EC 3.5.1.16). Catalysed by acetylornithine deacetylase: argE (JG479_03965).

## Pentose phosphate pathway, non-oxidative phase, fructose-6P => ribose-5P (module M00007, complete in this genome)
Step 1: D-Fructose 6-phosphate + D-Glyceraldehyde 3-phosphate <=> D-Erythrose 4-phosphate + D-Xylulose 5-phosphate (R01067, EC 2.2.1.1). Catalysed by transketolase: tkt (JG479_08925), tkt (JG479_12500).
Step 2: D-Erythrose 4-phosphate + D-Fructose 6-phosphate <=> Sedoheptulose 7-phosphate + D-Glyceraldehyde 3-phosphate. Sedoheptulose 7-phosphate + D-Glyceraldehyde 3-phosphate <=> D-Erythrose 4-phosphate + D-Fructose 6-phosphate (R08575, EC 2.2.1.2). Catalysed by transaldolase: tal (JG479_08920), tal (JG479_13710).
Step 3: Sedoheptulose 7-phosphate + D-Glyceraldehyde 3-phosphate <=> D-Ribose 5-phosphate + D-Xylulose 5-phosphate (R01641, EC 2.2.1.1). Catalysed by transketolase: tkt.
Step 4: D-Xylulose 5-phosphate <=> D-Ribulose 5-phosphate. D-Ribulose 5-phosphate <=> D-Xylulose 5-phosphate (R01529, EC 5.1.3.1). Catalysed by ribulose-phosphate 3-epimerase: rpe (JG479_01835).
Step 5: D-Ribulose 5-phosphate <=> D-Ribose 5-phosphate. D-Ribose 5-phosphate <=> D-Ribulose 5-phosphate (R01056, EC 5.3.1.6). Catalysed by ribose 5-phosphate isomerase A: rpiA (JG479_12520).

## Citrate cycle, first carbon oxidation, oxaloacetate => 2-oxoglutarate (module M00010, complete in this genome)
Step 1: Oxaloacetate + Acetyl-CoA => Citrate. Citrate + CoA <=> Acetyl-CoA + H2O + Oxaloacetate (R00351, EC 2.3.3.1, 2.3.3.5). Catalysed by citrate synthase: JG479_08370; 2-methylcitrate synthase: prpC (JG479_06645).
Step 2: Citrate => Isocitrate. Citrate <=> cis-Aconitate + H2O (R01325, EC 4.2.1.3). Catalysed by aconitate hydratase 2 / 2-methylisocitrate dehydratase: acnB (JG479_00880); aconitate hydratase A / 2-methylisocitrate dehydratase: acnA (JG479_00755). Then: Isocitrate <=> cis-Aconitate + H2O (R01900, EC 4.2.1.3). Catalysed by aconitate hydratase 2 / 2-methylisocitrate dehydratase: acnB; aconitate hydratase A / 2-methylisocitrate dehydratase: acnA. Alternatively: Citrate <=> Isocitrate (R01324, EC 4.2.1.3). Catalysed by aconitate hydratase 2 / 2-methylisocitrate dehydratase: acnB; aconitate hydratase A / 2-methylisocitrate dehydratase: acnA.
Step 3: Isocitrate => 2-Oxoglutarate. Isocitrate + NADP+ <=> Oxalosuccinate + NADPH + H+ (R01899, EC 1.1.1.42). Catalysed by isocitrate dehydrogenase: icd (JG479_06770), JG479_08770. Then: Oxalosuccinate <=> 2-Oxoglutarate + CO2 (R00268, EC 1.1.1.42). Catalysed by isocitrate dehydrogenase: icd, JG479_08770. Alternatively: Isocitrate + NADP+ <=> 2-Oxoglutarate + CO2 + NADPH + H+ (R00267, EC 1.1.1.42). Catalysed by isocitrate dehydrogenase: icd, JG479_08770. Alternatively: Isocitrate + NAD+ <=> 2-Oxoglutarate + CO2 + NADH + H+ (R00709, EC 1.1.1.41). Catalysed by isocitrate dehydrogenase (NAD+): JG479_17220.

## Serine biosynthesis, glycerate-3P => serine (module M00020, complete in this genome)
Step 1: 3-Phospho-D-glycerate <=> 3-Phosphonooxypyruvate. 3-Phospho-D-glycerate + NAD+ <=> 3-Phosphonooxypyruvate + NADH + H+ (R01513, EC 1.1.1.95). Catalysed by D-3-phosphoglycerate dehydrogenase / 2-oxoglutarate reductase: serA (JG479_12525).
Step 2: 3-Phosphonooxypyruvate <=> O-Phospho-L-serine. O-Phospho-L-serine + 2-Oxoglutarate <=> 3-Phosphonooxypyruvate + L-Glutamate (R04173, EC 2.6.1.52). Catalysed by phosphoserine aminotransferase: serC (JG479_07440).
Step 3: O-Phospho-L-serine => L-Serine. O-Phospho-L-serine + H2O <=> L-Serine + Orthophosphate (R00582, EC 3.1.3.3). Catalysed by phosphoserine phosphatase: serB (JG479_03945).

## Proline biosynthesis, glutamate => proline (module M00015, complete in this genome)
Step 1: L-Glutamate => L-Glutamyl 5-phosphate. ATP + L-Glutamate <=> ADP + L-Glutamyl 5-phosphate (R00239, EC 2.7.2.11). Catalysed by glutamate 5-kinase: proB (JG479_03795), proB (JG479_14865).
Step 2: L-Glutamyl 5-phosphate => L-Glutamate 5-semialdehyde. L-Glutamate 5-semialdehyde + Orthophosphate + NADP+ <=> L-Glutamyl 5-phosphate + NADPH + H+ (R03313, EC 1.2.1.41). Catalysed by glutamate-5-semialdehyde dehydrogenase: JG479_14860.
Step 3: L-Glutamate 5-semialdehyde => (S)-1-Pyrroline-5-carboxylate. L-Glutamate 5-semialdehyde <=> (S)-1-Pyrroline-5-carboxylate + H2O (R03314). Non-enzymatic.
Step 4: (S)-1-Pyrroline-5-carboxylate => L-Proline. L-Proline + NADP+ <=> (S)-1-Pyrroline-5-carboxylate + NADPH + H+ (R01251, EC 1.5.1.2). Catalysed by pyrroline-5-carboxylate reductase: JG479_13935.

## Arginine biosynthesis, ornithine => arginine (module M00844, complete in this genome)
Step 1: Carbamoyl phosphate + L-Ornithine => L-Citrulline. Carbamoyl phosphate + L-Ornithine <=> Orthophosphate + L-Citrulline (R01398, EC 2.1.3.3). Catalysed by ornithine carbamoyltransferase: JG479_03980.
Step 2: L-Citrulline + L-Aspartate => N-(L-Arginino)succinate. ATP + L-Citrulline + L-Aspartate <=> AMP + Diphosphate + N-(L-Arginino)succinate (R01954, EC 6.3.4.5). Catalysed by argininosuccinate synthase: JG479_03985.
Step 3: N-(L-Arginino)succinate => L-Arginine + Fumarate. N-(L-Arginino)succinate <=> Fumarate + L-Arginine (R01086, EC 4.3.2.1). Catalysed by argininosuccinate lyase / amino-acid N-acetyltransferase: argH.

## Methionine biosynthesis, aspartate => homoserine => methionine (module M00017, partly present)
Step 1: L-Aspartate => 4-Phospho-L-aspartate. Reaction R00480 (lysC, JG479_13515, thrA, metL), as in step 1 of module M00016.
Step 2: 4-Phospho-L-aspartate => L-Aspartate 4-semialdehyde. Reaction R02291 (JG479_04975, asd), as in step 2 of module M00016.
Step 3: L-Aspartate 4-semialdehyde => L-Homoserine. Reaction R01773 (thrA, metL), as in step 3 of module M00018. Alternatively: Reaction R01775 (thrA, metL), as in step 3 of module M00018.
Step 4: L-Homoserine => O-Succinyl-L-homoserine. Succinyl-CoA + L-Homoserine <=> CoA + O-Succinyl-L-homoserine (R01777, EC 2.3.1.46). Catalysed by homoserine O-succinyltransferase/O-acetyltransferase: metA (JG479_12025).
Step 5: O-Succinyl-L-homoserine => L-Cystathionine. O-Succinyl-L-homoserine + L-Cysteine <=> L-Cystathionine + Succinate (R03260, EC 2.5.1.48). Catalysed by cystathionine gamma-synthase: metB (JG479_01765).
Step 6: From the product of step 3: L-Homoserine => O-Phospho-L-homoserine. Reaction R01771 (thrB), as in step 4 of module M00018.
Step 7: O-Phospho-L-homoserine => L-Cystathionine. Reaction R13363. No gene is listed for this step.
Step 8: L-Cystathionine => L-Homocysteine. Reaction R01286. No gene is listed for this step.
Step 9: L-Homocysteine => L-Methionine. 5-Methyltetrahydrofolate + L-Homocysteine <=> Tetrahydrofolate + L-Methionine (R00946, EC 2.1.1.13). Catalysed by 5-methyltetrahydrofolate--homocysteine methyltransferase: metH (JG479_12015), JG479_12020. Alternatively: 5-Methyltetrahydropteroyltri-L-glutamate + L-Homocysteine <=> Tetrahydropteroyltri-L-glutamate + L-Methionine (R04405, EC 2.1.1.14). Catalysed by 5-methyltetrahydropteroyltriglutamate--homocysteine methyltransferase: JG479_07700.

## Phenylalanine biosynthesis, chorismate => phenylpyruvate => phenylalanine (module M00024, partly present)
Step 1: Chorismate <=> Prephenate (R01715, EC 5.4.99.5). Catalysed by chorismate mutase / prephenate dehydratase: JG479_11460; chorismate mutase / prephenate dehydrogenase: tyrA (JG479_11465).
Step 2: Prephenate => Phenylpyruvate. Prephenate <=> Phenylpyruvate + H2O + CO2 (R01373, EC 4.2.1.51). Catalysed by chorismate mutase / prephenate dehydratase: JG479_11460.
Step 3: Phenylpyruvate => L-Phenylalanine. L-Phenylalanine + 2-Oxoglutarate <=> Phenylpyruvate + L-Glutamate (R00694, EC 2.6.1.1, 2.6.1.9). Catalysed by aspartate aminotransferase: JG479_11430; histidinol-phosphate aminotransferase: hisC.

## Tyrosine biosynthesis, chorismate => HPP => tyrosine (module M00025, partly present)
Step 1: Chorismate => Prephenate. Reaction R01715 (JG479_11460, tyrA), as in step 1 of module M00024.
Step 2: Prephenate => 3-(4-Hydroxyphenyl)pyruvate. Prephenate + NAD+ <=> 3-(4-Hydroxyphenyl)pyruvate + CO2 + NADH + H+ (R01728, EC 1.3.1.12). Catalysed by chorismate mutase / prephenate dehydrogenase: tyrA.
Step 3: 3-(4-Hydroxyphenyl)pyruvate => L-Tyrosine. L-Tyrosine + 2-Oxoglutarate <=> 3-(4-Hydroxyphenyl)pyruvate + L-Glutamate (R00734, EC 2.6.1.1, 2.6.1.9). Catalysed by aspartate aminotransferase: JG479_11430; histidinol-phosphate aminotransferase: hisC.

## Isoleucine biosynthesis, pyruvate => 2-oxobutanoate (module M00535, partly present)
Step 1: Pyruvate => (R)-2-Methylmalate. Reaction R07399. No gene is listed for this step.
Step 2: (R)-2-Methylmalate => 2-Methylmaleate. (R)-2-Methylmalate <=> 2-Methylmaleate + H2O (R03896, EC 4.2.1.35). Catalysed by 3-isopropylmalate/(R)-2-methylmalate dehydratase large subunit: leuC (JG479_00710); 3-isopropylmalate/(R)-2-methylmalate dehydratase small subunit: leuD (JG479_00715).
Step 3: 2-Methylmaleate => D-erythro-3-Methylmalate. 2-Methylmaleate + H2O <=> D-erythro-3-Methylmalate (R03898, EC 4.2.1.35). Catalysed by 3-isopropylmalate/(R)-2-methylmalate dehydratase large subunit: leuC; 3-isopropylmalate/(R)-2-methylmalate dehydratase small subunit: leuD.
Step 4: D-erythro-3-Methylmalate => 2-Oxobutanoate. 2-Oxobutanoate + CO2 + NADH + H+ <=> D-erythro-3-Methylmalate + NAD+ (R00994, EC 1.1.1.85). Catalysed by 3-isopropylmalate dehydrogenase: leuB (JG479_00705).

## Further reactions
  N-Acetyl-L-citrulline => L-Citrulline. N-Acetyl-L-citrulline + H2O <=> Acetate + L-Citrulline (R09107, EC 3.5.1.16). Catalysed by acetylornithine deacetylase: argE.
  L-Threonine => 2-Oxobutanoate. L-Threonine <=> 2-Oxobutanoate + Ammonia (R00996, EC 4.3.1.19). Catalysed by threonine dehydratase: ilvA (JG479_01540).
  L-Methionine => S-Adenosyl-L-methionine. Orthophosphate + Diphosphate + S-Adenosyl-L-methionine <=> ATP + L-Methionine + H2O (R00177, EC 2.5.1.6). Catalysed by S-adenosylmethionine synthetase: JG479_12505.
  S-Adenosyl-L-homocysteine => S-Ribosyl-L-homocysteine. S-Adenosyl-L-homocysteine + H2O <=> S-Ribosyl-L-homocysteine + Adenine (R00194, EC 3.2.2.9). Catalysed by adenosylhomocysteine nucleosidase: mtnN (JG479_13450).
  D-Fructose 1,6-bisphosphate <=> D-Glyceraldehyde 3-phosphate. D-Fructose 1,6-bisphosphate <=> Glycerone phosphate + D-Glyceraldehyde 3-phosphate (R01068, EC 4.1.2.13). Catalysed by fructose-bisphosphate aldolase, class II: fbaA (JG479_10430), JG479_12970.
  L-Arogenate => L-Phenylalanine. L-Arogenate <=> L-Phenylalanine + H2O + CO2 (R00691, EC 4.2.1.51). Catalysed by chorismate mutase / prephenate dehydratase: JG479_11460.
  L-Serine => O-Acetyl-L-serine. L-Serine + Acetyl-CoA <=> O-Acetyl-L-serine + CoA (R00586, EC 2.3.1.30). Catalysed by serine O-acetyltransferase: cysE (JG479_03855), JG479_06570.
  D-Ribose 5-phosphate => 5-Phospho-alpha-D-ribose 1-diphosphate. ATP + D-Ribose 5-phosphate <=> AMP + 5-Phospho-alpha-D-ribose 1-diphosphate (R01049, EC 2.7.6.1). Catalysed by ribose-phosphate pyrophosphokinase: JG479_10750.
  3-Methyl-2-oxobutanoic acid => alpha-Isopropylmalate. alpha-Isopropylmalate + CoA <=> Acetyl-CoA + 3-Methyl-2-oxobutanoic acid + H2O (R01213, EC 2.3.3.13). Catalysed by 2-isopropylmalate synthase: leuA (JG479_00700).
  alpha-Isopropylmalate => (2R,3S)-3-Isopropylmalate. (2R,3S)-3-Isopropylmalate <=> alpha-Isopropylmalate (R10170, EC 4.2.1.33). Catalysed by 3-isopropylmalate/(R)-2-methylmalate dehydratase large subunit: leuC; 3-isopropylmalate/(R)-2-methylmalate dehydratase small subunit: leuD.
  (2R,3S)-3-Isopropylmalate => 4-Methyl-2-oxopentanoate. (2R,3S)-3-Isopropylmalate + NAD+ <=> 4-Methyl-2-oxopentanoate + CO2 + NADH + H+ (R10052, EC 1.1.1.85). Catalysed by 3-isopropylmalate dehydrogenase: leuB.
  L-Aspartate <=> Oxaloacetate. L-Aspartate + 2-Oxoglutarate <=> Oxaloacetate + L-Glutamate (R00355, EC 2.6.1.1). Catalysed by aspartate aminotransferase: JG479_11430.
  L-Aspartate => L-Asparagine. ATP + L-Aspartate + Ammonia <=> AMP + Diphosphate + L-Asparagine (R00483, EC 6.3.1.1). Catalysed by aspartate--ammonia ligase: JG479_00950.
  L-Aspartate => L-Asparagine. ATP + L-Aspartate + L-Glutamine + H2O <=> AMP + Diphosphate + L-Asparagine + L-Glutamate (R00578, EC 6.3.5.4). Catalysed by asparagine synthase (glutamine-hydrolysing): asnB (JG479_07530).
  L-Glutamate => L-Glutamine. ATP + L-Glutamate + Ammonia <=> ADP + Orthophosphate + L-Glutamine (R00253, EC 6.3.1.2). Catalysed by glutamine synthetase: glnA (JG479_00795).
  L-Glutamine => L-Glutamate. 2 L-Glutamate + NADP+ <=> L-Glutamine + 2-Oxoglutarate + NADPH + H+ (R00114, EC 1.4.1.13). Catalysed by glutamate synthase (NADPH) large chain: gltB (JG479_09815); glutamate synthase (NADPH) small chain: JG479_09810.
  L-Threonine <=> Glycine. L-Threonine <=> Glycine + Acetaldehyde (R00751, EC 4.1.2.48). Catalysed by threonine aldolase: ltaE (JG479_18250).
  Glycine <=> L-Serine. 5,10-Methylenetetrahydrofolate + Glycine + H2O <=> Tetrahydrofolate + L-Serine (R00945, EC 2.1.2.1). Catalysed by glycine hydroxymethyltransferase: JG479_12860.
  L-Serine => Pyruvate. L-Serine <=> Pyruvate + Ammonia (R00220, EC 4.3.1.17, 4.3.1.19). Catalysed by L-serine dehydratase: JG479_10060; threonine dehydratase: ilvA.
  L-Ornithine => L-Proline. L-Ornithine <=> L-Proline + Ammonia (R00671, EC 4.3.1.12). Catalysed by ornithine cyclodeaminase: JG479_16820.
  2-Oxoglutarate <=> L-Glutamate. L-Alanine + 2-Oxoglutarate <=> Pyruvate + L-Glutamate (R00258, EC 2.6.1.2). Catalysed by alanine-synthesizing transaminase: JG479_06860.
  (S)-1-Pyrroline-5-carboxylate => L-Proline. L-Proline + NAD+ <=> (S)-1-Pyrroline-5-carboxylate + NADH + H+ (R01248, EC 1.5.1.2). Catalysed by pyrroline-5-carboxylate reductase: JG479_13935.
  L-Phenylalanine => L-Tyrosine. Tetrahydrobiopterin + L-Phenylalanine + Oxygen <=> Dihydrobiopterin + L-Tyrosine + H2O (R01795, EC 1.14.16.1). Catalysed by phenylalanine-4-hydroxylase: JG479_05170.
  L-Histidinol => L-Histidine. L-Histidinol + 2 NAD+ + H2O <=> L-Histidine + 2 NADH + 2 H+ (R01158, EC 1.1.1.23). Catalysed by histidinol dehydrogenase: hisD.
  L-Leucine <=> 4-Methyl-2-oxopentanoate. L-Leucine + 2-Oxoglutarate <=> 4-Methyl-2-oxopentanoate + L-Glutamate (R01090, EC 2.6.1.42). Catalysed by branched-chain amino acid aminotransferase: JG479_09345.

## Modules complete in this genome
  Valine/isoleucine biosynthesis, pyruvate => valine / 2-oxobutanoate => isoleucine (M00019)
  Serine biosynthesis, glycerate-3P => serine (M00020)
  Shikimate pathway, phosphoenolpyruvate + erythrose-4P => chorismate (M00022)
  Tryptophan biosynthesis, chorismate => tryptophan (M00023)
  Histidine biosynthesis, PRPP => histidine (M00026)
  Ornithine biosynthesis, glutamate => ornithine (M00028)
  Citrate cycle, first carbon oxidation, oxaloacetate => 2-oxoglutarate (M00010)
  Glycolysis, core module involving three-carbon compounds (M00002)
  PRPP biosynthesis, ribose-5P => PRPP (M00005)
  Pentose phosphate pathway, non-oxidative phase, fructose-6P => ribose-5P (M00007)
  Proline biosynthesis, glutamate => proline (M00015)
  Lysine biosynthesis, succinyl-DAP pathway, aspartate => lysine (M00016)
  Threonine biosynthesis, aspartate => homoserine => threonine (M00018)
  Isoleucine biosynthesis, threonine => 2-oxobutanoate => isoleucine (M00570)
  Leucine biosynthesis, 2-oxoisovalerate => 2-oxoisocaproate (M00432)
  Arginine biosynthesis, ornithine => arginine (M00844)
